4-aminobutanoate degradation I in an organism or community that the file does not name
Subsystem of GCA_000018045.1 (dienerlab/2026_strain_course), a genome-scale metabolic model of an organism or community that the file does not name. It holds 3 reactions and 11 genes.

1. beta-alanine:2-oxoglutarate aminotransferase, EC 2.6.1.19
   2-Oxoglutarate + beta-Alanine <-> L-Glutamate + 3-Oxopropanoate  (cytosol)
   Genes: CP000822_1_3339 or CP000822_1_3726 or CP000822_1_4056

2. 4-Aminobutanoate:2-oxoglutarate aminotransferase, EC 2.6.1.19
   2-Oxoglutarate + GABA <-> L-Glutamate + 4-Oxobutanoate  (cytosol)
   Genes: CP000822_1_3339 or CP000822_1_3726 or CP000822_1_4056

3. Succinate-semialdehyde:NAD+ oxidoreductase, EC 1.2.1.16
   H2O + NAD + 4-Oxobutanoate -> 2 H+ + NADH + Succinate  (cytosol)
   Genes: CP000822_1_1206 or CP000822_1_1231 or CP000822_1_1289 or CP000822_1_2136 or CP000822_1_3325 or CP000822_1_3338 or CP000822_1_3857 or CP000822_1_4186